Folate biosynthesis - Synechococcus sp. CBW1002
KEGG pathway synz00790
Organism: Synechococcus sp. CBW1002 (Prokaryotes > Bacteria > Cyanobacteriota > Synechococcus)
Derived from the reference map by orthology, which does not show that the pathway is active here.
Only part of this genome's gene assignments is listed here.
Class: Metabolism > Metabolism of cofactors and vitamins

## Reactions
  7,8-Dihydroneopterin => 6-(Hydroxymethyl)-7,8-dihydropterin. 7,8-Dihydroneopterin <=> Glycolaldehyde + 6-(Hydroxymethyl)-7,8-dihydropterin (R03504, EC 4.1.2.25). Catalysed by 7,8-dihydroneopterin aldolase/epimerase/oxygenase: folB (H8F24_15250).
  6-(Hydroxymethyl)-7,8-dihydropterin => 6-Hydroxymethyl-7,8-dihydropterin diphosphate. ATP + 6-(Hydroxymethyl)-7,8-dihydropterin <=> AMP + 6-Hydroxymethyl-7,8-dihydropterin diphosphate (R03503, EC 2.7.6.3). Catalysed by 2-amino-4-hydroxy-6-hydroxymethyldihydropteridine diphosphokinase: folK (H8F24_03915).
  GTP => 2,5-Diamino-6-(5-phospho-D-ribosylamino)pyrimidin-4(3H)-one. GTP + 4 H2O <=> Formate + 2,5-Diamino-6-(5-phospho-D-ribosylamino)pyrimidin-4(3H)-one + 2 Orthophosphate (R00425, EC 3.5.4.25). Catalysed by 3,4-dihydroxy 2-butanone 4-phosphate synthase / GTP cyclohydrolase II: ribA (H8F24_16395).
  7-Carboxy-7-carbaguanine => 7-Cyano-7-carbaguanine. 2 ATP + Ammonia + 7-Carboxy-7-carbaguanine <=> 2 AMP + 2 Diphosphate + 7-Cyano-7-carbaguanine (R09978, EC 6.3.4.20). Catalysed by 7-cyano-7-deazaguanine synthase: queC (H8F24_04060).
  7-Cyano-7-carbaguanine => 7-Aminomethyl-7-carbaguanine. 7-Aminomethyl-7-carbaguanine + 2 NADP+ <=> 7-Cyano-7-carbaguanine + 2 NADPH + 2 H+ (R07605, EC 1.7.1.13). Catalysed by 7-cyano-7-deazaguanine reductase: queF (H8F24_01055).
  (8S)-3',8-Cyclo-7,8-dihydroguanosine 5'-triphosphate => Precursor Z. (8S)-3',8-Cyclo-7,8-dihydroguanosine 5'-triphosphate + H2O <=> Precursor Z + Diphosphate (R11372, EC 4.6.1.17). Catalysed by cyclic pyranopterin monophosphate synthase: moaC (H8F24_05640).
  Molybdopterin => Adenylated molybdopterin. ATP + Molybdopterin <=> Diphosphate + Adenylated molybdopterin (R09726, EC 2.7.7.75). Catalysed by molybdopterin adenylyltransferase: moaB (H8F24_05720).
  7,8-Dihydroneopterin => 7,8-Dihydroxanthopterin. 7,8-Dihydroneopterin + Oxygen <=> 7,8-Dihydroxanthopterin + Formate + Glycolaldehyde (R11037, EC 1.13.11.81). Catalysed by 7,8-dihydroneopterin aldolase/epimerase/oxygenase: folB.
  7,8-Dihydroneopterin <=> 7,8-Dihydromonapterin (R11073, EC 5.1.99.8). Catalysed by 7,8-dihydroneopterin aldolase/epimerase/oxygenase: folB.
  4a-Hydroxytetrahydrobiopterin => Dihydrobiopterin. 4a-Hydroxytetrahydrobiopterin <=> Dihydrobiopterin + H2O (R04734, EC 4.2.1.96). Catalysed by 4a-hydroxytetrahydrobiopterin dehydratase: H8F24_10665.
  Chorismate => 4-Amino-4-deoxychorismate. Chorismate + L-Glutamine <=> 4-Amino-4-deoxychorismate + L-Glutamate (R01716, EC 2.6.1.85). Catalysed by para-aminobenzoate synthetase component II: H8F24_02735.

## Modules complete in this genome
  PreQ1 biosynthesis, GTP => 7-Aminomethyl-7-deazaguanine (M00988)
